Glycerophospholipid metabolism in Clostridium sp. C105KSO13
Subsystem of 1776045.0 (lanl/friendlyNets), a genome-scale metabolic model of Clostridium sp. C105KSO13. It holds 3 reactions and 1 gene.
The model file names no subsystems; reactions are grouped by the subsystem or pathway that their identifiers have in BiGG, VMH, KEGG or MetaCyc, so a group may be only a fragment of its pathway.

- NADP + Glycerol-3-phosphate <=> Glycerone-phosphate + NADPH + H+ in the cytosol. sn-Glycerol-3-phosphate:NADP+ 2-oxidoreductase (EC 1.1.1.94), encoded by WP_089984255.1.
- NAD + Glycerol-3-phosphate <=> NADH + H+ + Glycerone-phosphate in the cytosol. sn-Glycerol-3-phosphate:NAD+ 2-oxidoreductase (EC 1.1.1.8, 1.1.1.94), encoded by WP_089984255.1.
- CMP + 2 H+ + Glycerol-3-phosphate => H2O + CDPglycerol in the cytosol. CDPglycerol phosphoglycerohydrolase (EC 3.6.1.16), no gene assigned.